KBase model GCF_000014805.1: Glycerophospholipid metabolism
Organism: Aeromonas hydrophila subsp. hydrophila ATCC 7966
104 reactions and 19 genes.
The model file names no subsystems; reactions are grouped by the subsystem or pathway that their identifiers have in BiGG, VMH, KEGG or MetaCyc, so a group may be only a fragment of its pathway.

- H2O + 1-Acyl-sn-glycero-3-phosphoethanolamine hexadec-9-enoyl ⇌ H+ + Glycerophosphoethanolamine + hexadecenoate in the cytosol. Lysophospholipase L1 (2-acylglycerophosphoethanolamine, n-C16:1) (periplasm) (EC 3.1.1.5), encoded by AHA_RS00175 [AHA_0036].
- H2O + 2-Acyl-sn-glycero-3-phosphoethanolamine dodecanoyl ⇌ H+ + Glycerophosphoethanolamine + ddca in the cytosol. Lysophospholipase L2 (2-acylglycerophosphoethanolamine, n-C12:0) (EC 3.1.1.5), encoded by AHA_RS00175 [AHA_0036].
- H2O + L-2-Lysophosphatidylethanolamine ⇌ H+ + Glycerophosphoethanolamine + octadecenoate in the cytosol. Lysophospholipase L1 (2-acylglycerophosphoethanolamine, n-C18:1) (periplasm) (EC 3.1.1.5), encoded by AHA_RS00175 [AHA_0036].
- H2O + 2-Acyl-sn-glycero-3-phosphoethanolamine (n-C16:0) ⇌ H+ + Palmitate + Glycerophosphoethanolamine in the cytosol. Lysophospholipase L2 (2-acylglycerophosphoethanolamine, n-C16:0) (EC 3.1.1.5), encoded by AHA_RS00175 [AHA_0036].
- H2O + 1-hexadecanoyl-sn-glycerol 3-phosphate ⇌ 2 H+ + Glycerol-3-phosphate + Palmitate in the cytosol. Lysophospholipase L1 (2-acylglycerophosphotidate, n-C16:0) (periplasm) (EC 3.1.1.5), encoded by AHA_RS00175 [AHA_0036].
- H2O + 2-dodecanoyl-sn-glycerol 3-phosphate ⇌ 2 H+ + Glycerol-3-phosphate + ddca in the cytosol. Lysophospholipase L2 (2-acylglycerophosphotidate, n-C12:0) (EC 3.1.1.5), encoded by AHA_RS00175 [AHA_0036].
- H2O + 1-dodecanoyl-sn-glycerol 3-phosphate ⇌ H+ + Glycerol-3-phosphate + ddca in the cytosol. Lysophospholipase L1 (2-acylglycerophosphotidate, n-C12:0) (periplasm) (EC 3.1.1.5), encoded by AHA_RS00175 [AHA_0036].
- H2O + 2-octadec-11-enoyl-sn-glycerol 3-phosphate ⇌ 2 H+ + Glycerol-3-phosphate + octadecenoate in the cytosol. Lysophospholipase L2 (2-acylglycerophosphotidate, n-C18:1) (EC 3.1.1.5), encoded by AHA_RS00175 [AHA_0036].
- H2O + 1-octadec-11-enoyl-sn-glycerol 3-phosphate ⇌ 2 H+ + Glycerol-3-phosphate + octadecenoate in the cytosol. Lysophospholipase L1 (2-acylglycerophosphotidate, n-C18:1) (periplasm) (EC 3.1.1.5), encoded by AHA_RS00175 [AHA_0036].
- NADP + Glycerol-3-phosphate ⇌ NADPH + H+ + Glycerone-phosphate in the cytosol. sn-Glycerol-3-phosphate:NADP+ 2-oxidoreductase (EC 1.1.1.94), encoded by gpsA [AHA_0296]. KEGG R00844.
- NAD + Glycerol-3-phosphate ⇌ NADH + H+ + Glycerone-phosphate in the cytosol. sn-Glycerol-3-phosphate:NAD+ 2-oxidoreductase (EC 1.1.1.8, 1.1.1.94), encoded by gpsA [AHA_0296]. KEGG R00842.
- FAD + H+ + Glycerol-3-phosphate ⇌ Glycerone-phosphate + FADH2 in the cytosol. sn-Glycerol-3-phosphate:(acceptor) 2-oxidoreductase (EC 1.1.5.3, 1.1.99.5), encoded by glpB [AHA_2461] or glpD [AHA_1652] or glpA [AHA_2460]. KEGG R00848.
- H+ + Glycerol-3-phosphate + Octadecanoyl-ACP → ACP + 1-octadecanoyl-sn-glycerol 3-phosphate in the cytosol. glycerol-3-phosphate acyltransferase (C18:0) (EC 2.3.1.15), encoded by plsB [AHA_0182] or (plsY [AHA_3846] and plsX [AHA_2248]).
- H2O + 1-octadecanoyl-sn-glycerol 3-phosphate ⇌ H+ + Glycerol-3-phosphate + ocdca in the cytosol. Lysophospholipase L1 (2-acylglycerophosphotidate, n-C18:0) (periplasm) (EC 3.1.1.5), encoded by AHA_RS00175 [AHA_0036].
- Glycerol-3-phosphate + CDP-1,2-dihexadecanoylglycerol ⇌ CMP + Phosphatidylglycerophosphate dihexadecanoyl in the cytosol. Phosphatidylglycerol synthase (n-C16:0) (EC 2.7.8.5), encoded by pgsA [AHA_2772].
- H2O + Phosphatidylglycerophosphate dihexadecanoyl → Phosphate + H+ + Phosphatidylglycerol dihexadecanoyl in the cytosol. phosphatidylglycerol phosphate phosphatase (n-C16:0) (EC 3.1.3.27), encoded by AHA_RS16820 [AHA_3326] or AHA_RS13555 [AHA_2684].
- Glycerol-3-phosphate + CDP-1,2-dioctadec-11-enoylglycerol ⇌ CMP + Phosphatidylglycerophosphate dioctadec-11-enoyl in the cytosol. Phosphatidylglycerol synthase (n-C18:1) (EC 2.7.8.5), encoded by pgsA [AHA_2772].
- H2O + Phosphatidylglycerophosphate dioctadec-11-enoyl → Phosphate + H+ + Phosphatidylglycerol dioctadec-11-enoyl in the cytosol. phosphatidylglycerol phosphate phosphatase (n-C18:1) (EC 3.1.3.27), encoded by AHA_RS16820 [AHA_3326] or AHA_RS13555 [AHA_2684].
- H2O + 2-octadecanoyl-sn-glycerol 3-phosphate ⇌ 2 H+ + Glycerol-3-phosphate + ocdca in the cytosol. Lysophospholipase L2 (2-acylglycerophosphotidate, n-C18:0) (EC 3.1.1.5), encoded by AHA_RS00175 [AHA_0036].
- H2O + 2-hexadec-9-enoyl-sn-glycerol 3-phosphate ⇌ 2 H+ + Glycerol-3-phosphate + hexadecenoate in the cytosol. Lysophospholipase L2 (2-acylglycerophosphotidate, n-C16:1) (EC 3.1.1.5), encoded by AHA_RS00175 [AHA_0036].
- Glycerol-3-phosphate + Dodecanoyl-ACP → ACP + 1-dodecanoyl-sn-glycerol 3-phosphate in the cytosol. glycerol-3-phosphate acyltransferase (C12:0) (EC 2.3.1.15), encoded by plsB [AHA_0182] or (plsY [AHA_3846] and plsX [AHA_2248]).
- H+ + Dodecanoyl-ACP + 1-dodecanoyl-sn-glycerol 3-phosphate → ACP + 1,2-didodecanoyl-sn-glycerol 3-phosphate in the cytosol. 1-tetradecanoyl-sn-glycerol 3-phosphate O-acyltransferase (n-C12:0) (EC 2.3.1.51), encoded by AHA_RS18900 [AHA_3740].
- CTP + 1,2-didodecanoyl-sn-glycerol 3-phosphate ⇌ PPi + H+ + CDP-1,2-didodecanoylglycerol in the cytosol. CDP-diacylglycerol synthetase (n-C12:0) (EC 2.7.7.41), encoded by AHA_RS05945 [AHA_1178].
- L-Serine + CDP-1,2-didodecanoylglycerol → CMP + 2 H+ + phosphatidylserine didodecanoyl in the cytosol. Phosphatidylserine syntase (n-C12:0) (EC 2.7.8.8), encoded by pssA [AHA_0285].
- 2 H+ + phosphatidylserine didodecanoyl ⇌ CO2 + phosphatidylethanolamine didodecanoyl in the cytosol. Phosphatidylserine decarboxylase (n-C12:0) (EC 4.1.1.65), encoded by AHA_RS20630 [AHA_4084] and asd [AHA_3461].
- Glycerol-3-phosphate + CDP-1,2-didodecanoylglycerol ⇌ CMP + Phosphatidylglycerophosphate didodecanoyl in the cytosol. Phosphatidylglycerol synthase (n-C12:0) (EC 2.7.8.5), encoded by pgsA [AHA_2772].
- H2O + Phosphatidylglycerophosphate didodecanoyl → Phosphate + H+ + Phosphatidylglycerol didodecanoyl in the cytosol. phosphatidylglycerol phosphate phosphatase (n-C14:0) (EC 3.1.3.27), encoded by AHA_RS16820 [AHA_3326] or AHA_RS13555 [AHA_2684].
- ATP + 1,2-Diacyl-sn-glycerol didodecanoyl ⇌ ADP + 1,2-didodecanoyl-sn-glycerol 3-phosphate in the cytosol. diacylglycerol kinase (n-C12:0) (EC 2.7.1.107), encoded by AHA_RS13810 [AHA_2732].
- Glycerol-3-phosphate + CDP-1,2-dioctadecanoylglycerol ⇌ CMP + Phosphatidylglycerophosphate dioctadecanoyl in the cytosol. Phosphatidylglycerol synthase (n-C18:0) (EC 2.7.8.5), encoded by pgsA [AHA_2772].
- H2O + Phosphatidylglycerophosphate dioctadecanoyl → Phosphate + H+ + Phosphatidylglycerol dioctadecanoyl in the cytosol. phosphatidylglycerol phosphate phosphatase (n-C18:0) (EC 3.1.3.27), encoded by AHA_RS16820 [AHA_3326] or AHA_RS13555 [AHA_2684].
- H2O + 2-hexadecanoyl-sn-glycerol 3-phosphate ⇌ 2 H+ + Glycerol-3-phosphate + Palmitate in the cytosol. Lysophospholipase L2 (2-acylglycerophosphotidate, n-C16:0) (EC 3.1.1.5), encoded by AHA_RS00175 [AHA_0036].
- Glycerol-3-phosphate + Myristoyl-ACP → ACP + 1-tetradecanoyl-sn-glycerol 3-phosphate in the cytosol. glycerol-3-phosphate acyltransferase (C14:0) (EC 2.3.1.15), encoded by plsB [AHA_0182] or (plsY [AHA_3846] and plsX [AHA_2248]).
- H+ + Myristoyl-ACP + 1-tetradecanoyl-sn-glycerol 3-phosphate → ACP + 1,2-ditetradecanoyl-sn-glycerol 3-phosphate in the cytosol. 1-tetradecanoyl-sn-glycerol 3-phosphate O-acyltransferase (n-C14:0) (EC 2.3.1.51), encoded by AHA_RS18900 [AHA_3740].
- CTP + 1,2-ditetradecanoyl-sn-glycerol 3-phosphate ⇌ PPi + H+ + CDP-1,2-ditetradecanoylglycerol in the cytosol. CDP-diacylglycerol synthetase (n-C14:0) (EC 2.7.7.41), encoded by AHA_RS05945 [AHA_1178].
- L-Serine + CDP-1,2-ditetradecanoylglycerol → CMP + 2 H+ + phosphatidylserine ditetradecanoyl in the cytosol. Phosphatidylserine syntase (n-C14:0) (EC 2.7.8.8), encoded by pssA [AHA_0285].
- 2 H+ + phosphatidylserine ditetradecanoyl ⇌ CO2 + phosphatidylethanolamine ditetradecanoyl in the cytosol. Phosphatidylserine decarboxylase (n-C14:0) (EC 4.1.1.65), encoded by AHA_RS20630 [AHA_4084] and asd [AHA_3461].
- Glycerol-3-phosphate + CDP-1,2-ditetradecanoylglycerol ⇌ CMP + Phosphatidylglycerophosphate ditetradecanoyl in the cytosol. Phosphatidylglycerol synthase (n-C14:0) (EC 2.7.8.5), encoded by pgsA [AHA_2772].
- H2O + Phosphatidylglycerophosphate ditetradecanoyl → Phosphate + H+ + Phosphatidylglycerol ditetradecanoyl in the cytosol. phosphatidylglycerol phosphate phosphatase (n-C14:0) (EC 3.1.3.27), encoded by AHA_RS16820 [AHA_3326] or AHA_RS13555 [AHA_2684].
- ATP + 1,2-Diacyl-sn-glycerol ditetradecanoyl ⇌ ADP + 1,2-ditetradecanoyl-sn-glycerol 3-phosphate in the cytosol. diacylglycerol kinase (n-C14:0) (EC 2.7.1.107), encoded by AHA_RS13810 [AHA_2732].
- H2O + 1-tetradecanoyl-sn-glycerol 3-phosphate ⇌ H+ + Glycerol-3-phosphate + Myristic acid in the cytosol. Lysophospholipase L1 (2-acylglycerophosphotidate, n-C14:0) (periplasm) (EC 3.1.1.5), encoded by AHA_RS00175 [AHA_0036].
- 2 H+ + Glycerol-3-phosphate + Octadecenoyl-ACP → ACP + 1-octadec-11-enoyl-sn-glycerol 3-phosphate in the cytosol. glycerol-3-phosphate acyltransferase (C18:1) (EC 2.3.1.15), encoded by plsB [AHA_0182] or (plsY [AHA_3846] and plsX [AHA_2248]).
- H+ + Octadecenoyl-ACP + 1-octadec-11-enoyl-sn-glycerol 3-phosphate → ACP + 1,2-dioctadec-11-enoyl-sn-glycerol 3-phosphate in the cytosol. 1-octadec-7-enoyl-sn-glycerol 3-phosphate O-acyltransferase (n-C18:1) (EC 2.3.1.51), encoded by AHA_RS18900 [AHA_3740].
- ATP + 1,2-Diacyl-sn-glycerol dioctadec-11-enoyl ⇌ ADP + 1,2-dioctadec-11-enoyl-sn-glycerol 3-phosphate in the cytosol. diacylglycerol kinase (n-C18:1) (EC 2.7.1.107), encoded by AHA_RS13810 [AHA_2732].
- CTP + 1,2-dioctadec-11-enoyl-sn-glycerol 3-phosphate ⇌ PPi + H+ + CDP-1,2-dioctadec-11-enoylglycerol in the cytosol. CDP-diacylglycerol synthetase (n-C18:1) (EC 2.7.7.41), encoded by AHA_RS05945 [AHA_1178].
- L-Serine + CDP-1,2-dioctadec-11-enoylglycerol → CMP + 2 H+ + phosphatidylserine dioctadec-11-enoyl in the cytosol. Phosphatidylserine syntase (n-C18:1) (EC 2.7.8.8), encoded by pssA [AHA_0285].
- 2 H+ + phosphatidylserine dioctadec-11-enoyl ⇌ CO2 + phosphatidylethanolamine dioctadec-11-enoyl in the cytosol. Phosphatidylserine decarboxylase (n-C18:1) (EC 4.1.1.65), encoded by AHA_RS20630 [AHA_4084] and asd [AHA_3461].
- Glycerol-3-phosphate + CDP-1,2-ditetradec-7-enoylglycerol ⇌ CMP + Phosphatidylglycerophosphate ditetradec-7-enoyl in the cytosol. Phosphatidylglycerol synthase (n-C14:1) (EC 2.7.8.5), encoded by pgsA [AHA_2772].
- H2O + Phosphatidylglycerophosphate ditetradec-7-enoyl → Phosphate + H+ + Phosphatidylglycerol ditetradec-7-enoyl in the cytosol. phosphatidylglycerol phosphate phosphatase (n-C14:1) (EC 3.1.3.27), encoded by AHA_RS16820 [AHA_3326] or AHA_RS13555 [AHA_2684].
- H2O + 2-tetradecanoyl-sn-glycerol 3-phosphate ⇌ 2 H+ + Glycerol-3-phosphate + Myristic acid in the cytosol. Lysophospholipase L2 (2-acylglycerophosphotidate, n-C14:0) (EC 3.1.1.5), encoded by AHA_RS00175 [AHA_0036].
- 2 H+ + Glycerol-3-phosphate + Tetradecenoyl-ACP → ACP + 1-tetradec-7-enoyl-sn-glycerol 3-phosphate in the cytosol. glycerol-3-phosphate acyltransferase (C14:1) (EC 2.3.1.15), encoded by plsB [AHA_0182] or (plsY [AHA_3846] and plsX [AHA_2248]).
- H2O + 1-tetradec-7-enoyl-sn-glycerol 3-phosphate → 2 H+ + Glycerol-3-phosphate + tetradecenoate in the cytosol. Lysophospholipase L1 (2-acylglycerophosphotidate, n-C14:1) (periplasm) (EC 3.1.1.5), encoded by AHA_RS00175 [AHA_0036].
- 2 H+ + Glycerol-3-phosphate + Hexadecenoyl-ACP → ACP + 1-hexadec-9-enoyl-sn-glycerol 3-phosphate in the cytosol. glycerol-3-phosphate acyltransferase (C16:1) (EC 2.3.1.15), encoded by plsB [AHA_0182] or (plsY [AHA_3846] and plsX [AHA_2248]).
- H+ + Hexadecenoyl-ACP + 1-hexadec-9-enoyl-sn-glycerol 3-phosphate → ACP + 1,2-dihexadec-9-enoyl-sn-glycerol 3-phosphate in the cytosol. 1-hexadec-7-enoyl-sn-glycerol 3-phosphate O-acyltransferase (n-C16:1) (EC 2.3.1.51), encoded by AHA_RS18900 [AHA_3740].
- CTP + 1,2-dihexadec-9-enoyl-sn-glycerol 3-phosphate ⇌ PPi + H+ + CDP-1,2-dihexadec-9-enoylglycerol in the cytosol. CDP-diacylglycerol synthetase (n-C16:1) (EC 2.7.7.41), encoded by AHA_RS05945 [AHA_1178].
- L-Serine + CDP-1,2-dihexadec-9-enoylglycerol → CMP + 2 H+ + phosphatidylserine dihexadec-9-enoyl in the cytosol. Phosphatidylserine syntase (n-C16:1) (EC 2.7.8.8), encoded by pssA [AHA_0285].
- 2 H+ + phosphatidylserine dihexadec-9-enoyl ⇌ CO2 + phosphatidylethanolamine dihexadec-9enoyl in the cytosol. Phosphatidylserine decarboxylase (n-C16:1) (EC 4.1.1.65), encoded by AHA_RS20630 [AHA_4084] and asd [AHA_3461].
- Glycerol-3-phosphate + CDP-1,2-dihexadec-9-enoylglycerol ⇌ CMP + Phosphatidylglycerophosphate dihexadec-9-enoyl in the cytosol. Phosphatidylglycerol synthase (n-C16:1) (EC 2.7.8.5), encoded by pgsA [AHA_2772].
- H2O + Phosphatidylglycerophosphate dihexadec-9-enoyl → Phosphate + H+ + Phosphatidylglycerol dihexadec-9-enoyl in the cytosol. phosphatidylglycerol phosphate phosphatase (n-C16:1) (EC 3.1.3.27), encoded by AHA_RS16820 [AHA_3326] or AHA_RS13555 [AHA_2684].
- ATP + 1,2-Diacyl-sn-glycerol dihexadec-9-enoyl ⇌ ADP + 1,2-dihexadec-9-enoyl-sn-glycerol 3-phosphate in the cytosol. diacylglycerol kinase (n-C16:1) (EC 2.7.1.107), encoded by AHA_RS13810 [AHA_2732].
- H2O + 1-hexadec-9-enoyl-sn-glycerol 3-phosphate ⇌ 2 H+ + Glycerol-3-phosphate + hexadecenoate in the cytosol. Lysophospholipase L1 (2-acylglycerophosphotidate, n-C16:1) (periplasm) (EC 3.1.1.5), encoded by AHA_RS00175 [AHA_0036].
- 2 H+ + Glycerol-3-phosphate + Palmitoyl-ACP → ACP + 1-hexadecanoyl-sn-glycerol 3-phosphate in the cytosol. glycerol-3-phosphate acyltransferase (C16:0) (EC 2.3.1.15), encoded by plsB [AHA_0182] or (plsY [AHA_3846] and plsX [AHA_2248]).
- H+ + Palmitoyl-ACP + 1-hexadecanoyl-sn-glycerol 3-phosphate → ACP + 1,2-dihexadecanoyl-sn-glycerol 3-phosphate in the cytosol. 1-hexadecanoyl-sn-glycerol 3-phosphate O-acyltransferase (n-C16:0) (EC 2.3.1.51), encoded by AHA_RS18900 [AHA_3740].
- ATP + 1,2-Diacyl-sn-glycerol dihexadecanoyl ⇌ ADP + 1,2-dihexadecanoyl-sn-glycerol 3-phosphate in the cytosol. diacylglycerol kinase (n-C16:0) (EC 2.7.1.107), encoded by AHA_RS13810 [AHA_2732].
- CTP + 1,2-dihexadecanoyl-sn-glycerol 3-phosphate ⇌ PPi + H+ + CDP-1,2-dihexadecanoylglycerol in the cytosol. CDP-diacylglycerol synthetase (n-C16:0) (EC 2.7.7.41), encoded by AHA_RS05945 [AHA_1178].
- L-Serine + CDP-1,2-dihexadecanoylglycerol → CMP + 2 H+ + phosphatidylserine dihexadecanoyl in the cytosol. Phosphatidylserine syntase (n-C16:0) (EC 2.7.8.8), encoded by pssA [AHA_0285].
- 2 H+ + phosphatidylserine dihexadecanoyl ⇌ CO2 + phosphatidylethanolamine dihexadecanoyl in the cytosol. Phosphatidylserine decarboxylase (n-C16:0) (EC 4.1.1.65), encoded by AHA_RS20630 [AHA_4084] and asd [AHA_3461].
- H2O + 1-Acyl-sn-glycero-3-phosphoglycerol hexadec-9-enoyl ⇌ H+ + Glycerophosphoglycerol + hexadecenoate in the cytosol. Lysophospholipase L1 (2-acylglycerophosphoglycerol, n-C16:1) (periplasm) (EC 3.1.1.5), encoded by AHA_RS00175 [AHA_0036].
- H2O + Glycerophosphoglycerol → H+ + Glycerol-3-phosphate + Glycerol in the cytosol. Glycerophosphodiester phosphodiesterase (Glycerophosphoglycerol) (EC 3.1.4.46), encoded by AHA_RS16225 [AHA_3206] and glpQ [AHA_1653].
- H2O + 2-Acyl-sn-glycero-3-phosphoglycerol dodecanoyl ⇌ H+ + ddca + Glycerophosphoglycerol in the cytosol. Lysophospholipase L2 (2-acylglycerophosphoglycerol, n-C12:0) (EC 3.1.1.5), encoded by AHA_RS00175 [AHA_0036].
- H2O + 1-Acyl-sn-glycero-3-phosphoethanolamine dodecanoyl ⇌ H+ + Glycerophosphoethanolamine + ddca in the cytosol. Lysophospholipase L1 (2-acylglycerophosphoethanolamine, n-C12:0) (periplasm) (EC 3.1.1.5), encoded by AHA_RS00175 [AHA_0036].
- H2O + 2-Acyl-sn-glycero-3-phosphoethanolamine octadec-11-enoyl ⇌ H+ + Glycerophosphoethanolamine + octadecenoate in the cytosol. Lysophospholipase L2 (2-acylglycerophosphoethanolamine, n-C18:1) (EC 3.1.1.5), encoded by AHA_RS00175 [AHA_0036].
- H2O + 2-Acyl-sn-glycero-3-phosphoethanolamine tetradecanoyl ⇌ H+ + Glycerophosphoethanolamine + Myristic acid in the cytosol. Lysophospholipase L2 (2-acylglycerophosphoethanolamine, n-C14:0) (EC 3.1.1.5), encoded by AHA_RS00175 [AHA_0036].
- H2O + 2-Acyl-sn-glycero-3-phosphoethanolamine (n-C18:0) ⇌ H+ + Glycerophosphoethanolamine + ocdca in the cytosol. Lysophospholipase L2 (2-acylglycerophosphoethanolamine, n-C18:0) (EC 3.1.1.5), encoded by AHA_RS00175 [AHA_0036].
- H2O + 1-Acyl-sn-glycero-3-phosphoethanolamine tetradecanoyl ⇌ H+ + Glycerophosphoethanolamine + Myristic acid in the cytosol. Lysophospholipase L1 (2-acylglycerophosphoethanolamine, n-C14:0) (periplasm) (EC 3.1.1.5), encoded by AHA_RS00175 [AHA_0036].
- H2O + Glycerophosphoethanolamine → H+ + Glycerol-3-phosphate + Aminoethanol in the cytosol. sn-Glycero-3-phosphoethanolamine glycerophosphohydrolase (EC 3.1.4.2, 3.1.4.46), encoded by AHA_RS16225 [AHA_3206] and glpQ [AHA_1653]. KEGG R01470.
- H2O + 1-Acyl-sn-glycero-3-phosphoethanolamine hexadecanoyl ⇌ H+ + Palmitate + Glycerophosphoethanolamine in the cytosol. Lysophospholipase L1 (2-acylglycerophosphoethanolamine, n-C16:0) (periplasm) (EC 3.1.1.5), encoded by AHA_RS00175 [AHA_0036].
- H2O + 1-Acyl-sn-glycero-3-phosphoglycerol hexadecanoyl ⇌ H+ + Palmitate + Glycerophosphoglycerol in the cytosol. Lysophospholipase L1 (2-acylglycerophosphoglycerol, n-C16:0) (periplasm) (EC 3.1.1.5), encoded by AHA_RS00175 [AHA_0036].
- H2O + 2-Acyl-sn-glycero-3-phosphoglycerol hexadecanoyl ⇌ H+ + Palmitate + Glycerophosphoglycerol in the cytosol. Lysophospholipase L2 (2-acylglycerophosphoglycerol, n-C16:0) (EC 3.1.1.5), encoded by AHA_RS00175 [AHA_0036].
- H2O + 1-Acyl-sn-glycero-3-phosphoglycerol octadecanoyl ⇌ H+ + ocdca + Glycerophosphoglycerol in the cytosol. Lysophospholipase L1 (2-acylglycerophosphoglycerol, n-C18:0) (periplasm) (EC 3.1.1.5), encoded by AHA_RS00175 [AHA_0036].
- H2O + 2-Acyl-sn-glycero-3-phosphoglycerol octadecanoyl ⇌ H+ + ocdca + Glycerophosphoglycerol in the cytosol. Lysophospholipase L2 (2-acylglycerophosphoglycerol, n-C18:0) (EC 3.1.1.5), encoded by AHA_RS00175 [AHA_0036].
- H2O + 1-Acyl-sn-glycero-3-phosphoglycerol tetradec-7-enoyl ⇌ H+ + Glycerophosphoglycerol + tetradecenoate in the cytosol. Lysophospholipase L1 (2-acylglycerophosphoglycerol, n-C14:1) (periplasm) (EC 3.1.1.5), encoded by AHA_RS00175 [AHA_0036].
- H2O + 2-Acyl-sn-glycero-3-phosphoglycerol tetradecanoyl ⇌ H+ + Glycerophosphoglycerol + Myristic acid in the cytosol. Lysophospholipase L2 (2-acylglycerophosphoglycerol, n-C14:0) (EC 3.1.1.5), encoded by AHA_RS00175 [AHA_0036].
- H2O + 2-Acyl-sn-glycero-3-phosphoglycerol octadec-11-enoyl ⇌ H+ + Glycerophosphoglycerol + octadecenoate in the cytosol. Lysophospholipase L2 (2-acylglycerophosphoglycerol, n-C18:1) (EC 3.1.1.5), encoded by AHA_RS00175 [AHA_0036].
- H2O + 1-Acyl-sn-glycero-3-phosphoglycerol dodecanoyl ⇌ H+ + ddca + Glycerophosphoglycerol in the cytosol. Lysophospholipase L1 (2-acylglycerophosphoglycerol, n-C12:0) (periplasm) (EC 3.1.1.5), encoded by AHA_RS00175 [AHA_0036].
- H2O + 1-Acyl-sn-glycero-3-phosphoglycerol tetradecanoyl ⇌ H+ + Glycerophosphoglycerol + Myristic acid in the cytosol. Lysophospholipase L1 (2-acylglycerophosphoglycerol, n-C14:0) (periplasm) (EC 3.1.1.5), encoded by AHA_RS00175 [AHA_0036].
- H2O + 1-Acyl-sn-glycero-3-phosphoglycerol octadec-11-enoyl ⇌ H+ + Glycerophosphoglycerol + octadecenoate in the cytosol. Lysophospholipase L1 (2-acylglycerophosphoglycerol, n-C18:1) (periplasm) (EC 3.1.1.5), encoded by AHA_RS00175 [AHA_0036].
- H2O + 2-Acyl-sn-glycero-3-phosphoglycerol hexadec-9-enoyl ⇌ H+ + Glycerophosphoglycerol + hexadecenoate in the cytosol. Lysophospholipase L2 (2-acylglycerophosphoglycerol, n-C16:1) (EC 3.1.1.5), encoded by AHA_RS00175 [AHA_0036].
- H2O + 2-Acyl-sn-glycero-3-phosphoethanolamine hexadec-9-enoyl ⇌ H+ + Glycerophosphoethanolamine + hexadecenoate in the cytosol. Lysophospholipase L2 (2-acylglycerophosphoethanolamine, n-C16:1) (EC 3.1.1.5), encoded by AHA_RS00175 [AHA_0036].
- H2O + 1-Acyl-sn-glycero-3-phosphoethanolamine tetradec-7-enoyl ⇌ H+ + Glycerophosphoethanolamine + tetradecenoate in the cytosol. Lysophospholipase L1 (2-acylglycerophosphoethanolamine, n-C14:1) (periplasm) (EC 3.1.1.5), encoded by AHA_RS00175 [AHA_0036].
- H+ + Tetradecenoyl-ACP + 1-tetradec-7-enoyl-sn-glycerol 3-phosphate → ACP + 1,2-ditetradec-7-enoyl-sn-glycerol 3-phosphate in the cytosol. 1-tetradec-7-enoyl-sn-glycerol 3-phosphate O-acyltransferase (n-C14:1) (EC 2.3.1.51), encoded by AHA_RS18900 [AHA_3740].
- ATP + 1,2-Diacyl-sn-glycerol ditetradec-7-enoyl ⇌ ADP + 1,2-ditetradec-7-enoyl-sn-glycerol 3-phosphate in the cytosol. diacylglycerol kinase (n-C14:1) (EC 2.7.1.107), encoded by AHA_RS13810 [AHA_2732].
- CTP + 1,2-ditetradec-7-enoyl-sn-glycerol 3-phosphate ⇌ PPi + H+ + CDP-1,2-ditetradec-7-enoylglycerol in the cytosol. CDP-diacylglycerol synthetase (n-C14:1) (EC 2.7.7.41), encoded by AHA_RS05945 [AHA_1178].
- L-Serine + CDP-1,2-ditetradec-7-enoylglycerol → CMP + 2 H+ + phosphatidylserine ditetradec-7-enoyl in the cytosol. Phosphatidylserine syntase (n-C14:1) (EC 2.7.8.8), encoded by pssA [AHA_0285].
- 2 H+ + phosphatidylserine ditetradec-7-enoyl ⇌ CO2 + phosphatidylethanolamine ditetradec-7-enoyl in the cytosol. Phosphatidylserine decarboxylase (n-C14:1) (EC 4.1.1.65), encoded by AHA_RS20630 [AHA_4084] and asd [AHA_3461].
- 2 H+ + Octadecanoyl-ACP + 1-octadecanoyl-sn-glycerol 3-phosphate → ACP + 1,2-dioctadecanoyl-sn-glycerol 3-phosphate in the cytosol. 1-octadecanoyl-sn-glycerol 3-phosphate O-acyltransferase (n-C18:0) (EC 2.3.1.51), encoded by AHA_RS18900 [AHA_3740].
- CTP + 1,2-dioctadecanoyl-sn-glycerol 3-phosphate ⇌ PPi + H+ + CDP-1,2-dioctadecanoylglycerol in the cytosol. CDP-diacylglycerol synthetase (n-C18:0) (EC 2.7.7.41), encoded by AHA_RS05945 [AHA_1178].
- L-Serine + CDP-1,2-dioctadecanoylglycerol → CMP + 2 H+ + phosphatidylserine dioctadecanoyl in the cytosol. Phosphatidylserine syntase (n-C18:0) (EC 2.7.8.8), encoded by pssA [AHA_0285].
- 2 H+ + phosphatidylserine dioctadecanoyl ⇌ CO2 + phosphatidylethanolamine dioctadecanoyl in the cytosol. Phosphatidylserine decarboxylase (n-C18:0) (EC 4.1.1.65), encoded by AHA_RS20630 [AHA_4084] and asd [AHA_3461].
- ATP + 1,2-Diacyl-sn-glycerol dioctadecanoyl ⇌ ADP + 1,2-dioctadecanoyl-sn-glycerol 3-phosphate in the cytosol. diacylglycerol kinase (n-C18:0) (EC 2.7.1.107), encoded by AHA_RS13810 [AHA_2732].
- H2O + Glycerophosphocholine → H+ + Glycerol-3-phosphate + Choline in the cytosol. sn-Glycero-3-phosphocholine glycerophosphohydrolase (EC 3.1.4.2, 3.1.4.46), encoded by AHA_RS16225 [AHA_3206] and glpQ [AHA_1653]. KEGG R01030.
- H2O + 2-Acyl-sn-glycero-3-phosphoglycerol tetradec-7-enoyl → H+ + Glycerophosphoglycerol + tetradecenoate in the cytosol. Lysophospholipase L2 (2-acylglycerophosphoglycerol, n-C14:1) (EC 3.1.1.5), encoded by AHA_RS00175 [AHA_0036].
- H2O + 2-Acyl-sn-glycero-3-phosphoethanolamine tetradec-7-enoyl → H+ + Glycerophosphoethanolamine + tetradecenoate in the cytosol. Lysophospholipase L2 (2-acylglycerophosphoethanolamine, n-C14:1) (EC 3.1.1.5), encoded by AHA_RS00175 [AHA_0036].
- H2O + H+ + L-2-Lysophosphatidylethanolamine → Glycerophosphoethanolamine + ocdca in the cytosol. Lysophospholipase L1 (2-acylglycerophosphoethanolamine, n-C18:0) (periplasm) (EC 3.1.1.5), encoded by AHA_RS00175 [AHA_0036].
- H2O + 2-tetradec-7-enoyl-sn-glycerol 3-phosphate → 2 H+ + Glycerol-3-phosphate + tetradecenoate in the cytosol. Lysophospholipase L2 (2-acylglycerophosphotidate, n-C14:1) (EC 3.1.1.5), encoded by AHA_RS00175 [AHA_0036].

Genes: AHA_RS00175, AHA_RS18900, AHA_RS13810, AHA_RS05945, pssA, AHA_RS16225, glpQ, AHA_RS20630, asd, AHA_RS16820, AHA_RS13555, gpsA, plsB, plsY, plsX, pgsA, glpB, glpD, glpA